One subsystem of cleaned_model (Sami990/Methanogens), a genome-scale metabolic model of an organism or community that the file does not name: 566 reactions and 415 genes (part 5 of 6).

370. L-cysteate:2-oxoglutarate aminotransferase, EC 2.6.1.1
   2-Oxoglutarate; Oxoglutaric acid; 2-Ketoglutaric acid; alpha-Ketoglutaric acid + L-Cysteate; L-Cysteic acid; 3-Sulfoalanine; 2-Amino-3-sulfopropionic acid <-> L-Glutamate; L-Glutamic acid; L-Glutaminic acid; Glutamate + 3-Sulfopyruvate; 3-Sulfopyruvic acid  (cytosol)
   Genes: mcj:MCON_3113 or mcj:MCON_2775 or mcj:MCON_2296

371. 3-sulfino-L-alanine:2-oxoglutarate aminotransferase, EC 2.6.1.1
   2-Oxoglutarate; Oxoglutaric acid; 2-Ketoglutaric acid; alpha-Ketoglutaric acid + 3-Sulfino-L-alanine; L-Cysteinesulfinic acid; 3-Sulphino-L-alanine; 3-Sulfinoalanine <-> L-Glutamate; L-Glutamic acid; L-Glutaminic acid; Glutamate + 3-Sulfinylpyruvate; 3-Sulfinopyruvate  (cytosol)
   Genes: mcj:MCON_3113 or mcj:MCON_2775 or mcj:MCON_2296

372. 5-amino-2-oxopentanoate:2-oxoglutarate aminotransferase, EC 2.6.1.9
   2-Oxoglutarate; Oxoglutaric acid; 2-Ketoglutaric acid; alpha-Ketoglutaric acid + L-Histidinol phosphate <-> L-Glutamate; L-Glutamic acid; L-Glutaminic acid; Glutamate + 3-(Imidazol-4-yl)-2-oxopropyl phosphate; Imidazole-acetol phosphate  (cytosol)
   Genes: mcj:MCON_1614

373. N-succinyl-L-2,6-diaminoheptanedioate:2-oxoglutarate amino-transferase, EC 2.6.1.17
   2-Oxoglutarate; Oxoglutaric acid; 2-Ketoglutaric acid; alpha-Ketoglutaric acid + N-Succinyl-LL-2,6-diaminoheptanedioate; N-Succinyl-LL-2,6-diaminopimelate; N-Succinyl-L-2,6-diaminoheptanedioate; N-Succinyl-L-2,6-diaminopimelate <-> L-Glutamate; L-Glutamic acid; L-Glutaminic acid; Glutamate + N-Succinyl-2-L-amino-6-oxoheptanedioate; N-Succinyl-L-2-amino-6-oxoheptanedioate; N-Succinyl-L-2-amino-6-oxopimelate; N-Succinyl-2-amino-6-oxo-L-pimelic acid; N-Succinyl-epsilon-keto-L-aminopimelic acid; (S)-2-(Succinylamino)-6-oxoheptanedioate  (cytosol)
   Genes: mcj:MCON_1613

374. L-erythro-4-hydroxyglutamate:2-oxoglutarate aminotransferase, EC 2.6.1.1, 2.6.1.23
   2-Oxoglutarate; Oxoglutaric acid; 2-Ketoglutaric acid; alpha-Ketoglutaric acid + L-erythro-4-Hydroxyglutamate; erythro-4-Hydroxy-L-glutamate <-> L-Glutamate; L-Glutamic acid; L-Glutaminic acid; Glutamate + (4R)-4-Hydroxy-2-oxoglutarate; (R)-2-Hydroxy-4-oxopentanedioate; D-4-Hydroxy-2-oxoglutarate  (cytosol)
   Genes: mcj:MCON_3113 or mcj:MCON_2775 or mcj:MCON_2296

375. L-2,4-diaminobutyrate:2-oxoglutarate 4-aminotransferase, EC 2.6.1.76
   L-Glutamate; L-Glutamic acid; L-Glutaminic acid; Glutamate + L-Aspartate 4-semialdehyde; Aspartate beta-semialdehyde; L-Aspartic 4-semialdehyde <-> 2-Oxoglutarate; Oxoglutaric acid; 2-Ketoglutaric acid; alpha-Ketoglutaric acid + L-2,4-Diaminobutanoate; alpha,gamma-Diaminobutyrate; L-2,4-Diaminobutyrate  (cytosol)
   Genes: mcj:MCON_1199

376. L-cysteine:2-oxoglutarate aminotransferase, EC 2.6.1.1
   2-Oxoglutarate; Oxoglutaric acid; 2-Ketoglutaric acid; alpha-Ketoglutaric acid + L-Cysteine; L-2-Amino-3-mercaptopropionic acid <-> Glutamate; Glutaminic acid; 2-Aminoglutaric acid + Mercaptopyruvate; 2-Oxo-3-sulfanylpropanoate; 3-Mercaptopyruvic acid; 3-Mercaptopyruvate  (cytosol)
   Genes: mcj:MCON_3113 or mcj:MCON_2775 or mcj:MCON_2296

377. LL-2,6-diaminoheptanedioate:2-oxoglutarate aminotransferase, EC 2.6.1.83
   2-Oxoglutarate; Oxoglutaric acid; 2-Ketoglutaric acid; alpha-Ketoglutaric acid + LL-2,6-Diaminoheptanedioate; LL-2,6-Diaminopimelate; LL-2,6-Diaminopimelic acid; (2S,6S)-2,6-Diaminoheptanedioic acid <-> H2O; Water + L-Glutamate; L-Glutamic acid; L-Glutaminic acid; Glutamate + 2,3,4,5-Tetrahydrodipicolinate; Delta1-Piperidine-2,6-dicarboxylate; L-2,3,4,5-Tetrahydrodipicolinate; (S)-2,3,4,5-Tetrahydropyridine-2,6-dicarboxylate  (cytosol)
   Genes: mcj:MCON_2418

378. 3-phospho-D-erythronate hydro-lyase, EC 4.2.1.11
   3-Phospho-D-erythronate <-> H2O; Water + Phosphoenol-4-deoxy-3-tetrulosonate  (cytosol)
   Genes: mcj:MCON_0157

379. homoisocitrate hydro-lyase, EC 4.2.1.36, 4.2.1.114
   Homoisocitrate; 3-Carboxy-2-hydroxyadipate; (-)-1-Hydroxy-1,2,4-butanetricarboxylate; (1R,2S)-1-Hydroxybutane-1,2,4-tricarboxylate; (-)-threo-Homoisocitrate <-> H2O; Water + (Z)-But-1-ene-1,2,4-tricarboxylate; Homo-cis-aconitate; cis-Homoaconitate; (Z)-1,2,4-But-1-enetricarboxylic acid; (1Z)-But-1-ene-1,2,4-tricarboxylic acid  (cytosol)
   Genes: mcj:MCON_0444 or mcj:MCON_1922

380. (R)-2,3-dihydroxy-3-methylbutanoate hydro-lyase, EC 4.2.1.9
   (R)-2,3-Dihydroxy-3-methylbutanoate; (R)-2,3-Dihydroxy-isovalerate; (R)-2,3-Dihydroxy-isovaleric acid; (2R)-2,3-Dihydroxy-3-methylbutanoate; (2R)-2,3-Dihydroxy-3-methylbutanoic acid <-> H2O; Water + 3-Methyl-2-oxobutanoic acid; 3-Methyl-2-oxobutyric acid; 3-Methyl-2-oxobutanoate; 2-Oxo-3-methylbutanoate; 2-Oxoisovalerate; 2-Oxoisopentanoate; alpha-Ketovaline; 2-Ketovaline; 2-Keto-3-methylbutyric acid; alpha-Ketoisovalerate  (cytosol)
   Genes: mcj:MCON_1149

381. 5-amino-6-(D-ribitylamino)uracil butanedionetransferase, EC 2.5.1.78
   5-Amino-6-(1-D-ribitylamino)uracil; 5-Amino-6-(D-ribitylamino)uracil; 6-(1-D-Ribitylamino)-5-amino-2,4-dihydroxypyrimidine; 6-(1-D-Ribitylamino)-5-aminouracil; 4-(1-D-Ribitylamino)-5-amino-2,6-dihydroxypyrimidine + L-3,4-Dihydroxybutan-2-one 4-phosphate; 1-Deoxy-L-glycero-tetrulose 4-phosphate; 2-Hydroxy-3-oxobutyl phosphate <-> 2 H2O; Water + Orthophosphate; Phosphate; Phosphoric acid; Orthophosphoric acid + 6,7-Dimethyl-8-(D-ribityl)lumazine  (cytosol)
   Genes: mcj:MCON_2295

382. 7,8-dihydroneopterin-3'-triphosphate phosphohydrolase (alkaline optimum), EC 3.1.3.1
   3 H2O; Water + 7,8-Dihydroneopterin 3'-triphosphate; 2-Amino-4-hydroxy-6-(erythro-1,2,3-trihydroxypropyl)dihydropteridine triphosphate; 6-(L-erythro-1,2-Dihydroxypropyl 3-triphosphate)-7,8-dihydropterin; 6-[(1S,2R)-1,2-Dihydroxy-3-triphosphooxypropyl]-7,8-dihydropterin <-> 3 Orthophosphate; Phosphate; Phosphoric acid; Orthophosphoric acid + 7,8-Dihydroneopterin; Dihydroneopterin; 2-Amino-4-hydroxy-6-(D-erythro-1,2,3-trihydroxypropyl)-7,8-dihydropteridine  (cytosol)
   Genes: mcj:MCON_2339

383. beta-D-fructose 1,6-bisphosphate 1-phosphohydrolase, EC 3.1.3.11
   H2O; Water + beta-D-Fructose 1,6-bisphosphate <-> Orthophosphate; Phosphate; Phosphoric acid; Orthophosphoric acid + beta-D-Fructose 6-phosphate; beta-D-Fructofuranose 6-phosphate  (cytosol)
   Genes: mcj:MCON_2525 or mcj:MCON_2528

384. O-phospho-4-hydroxy-L-threonine phospho-lyase (adding water), EC 4.2.3.1
   H2O; Water + O-Phospho-4-hydroxy-L-threonine; 4-(Phosphonooxy)-threonine; 4-(Phosphonooxy)-L-threonine; 4-Phosphooxy-L-threonine <-> Orthophosphate; Phosphate; Phosphoric acid; Orthophosphoric acid + 4-Hydroxy-L-threonine; Hydroxythreonine  (cytosol)
   Genes: mcj:MCON_0169

385. D-ribulose 5-phosphate,D-glyceraldehyde 3-phosphate pyridoxal 5'-phosphate-lyase, EC 4.3.3.6
   L-Glutamine; L-2-Aminoglutaramic acid + D-Glyceraldehyde 3-phosphate; (2R)-2-Hydroxy-3-(phosphonooxy)-propanal; Glyceraldehyde 3-phosphate + D-Ribulose 5-phosphate <-> 3 H2O; Water + Orthophosphate; Phosphate; Phosphoric acid; Orthophosphoric acid + Pyridoxal phosphate; Pyridoxal 5'-phosphate; Pyridoxal 5-phosphate; PLP + L-Glutamate; L-Glutamic acid; L-Glutaminic acid; Glutamate  (cytosol)
   Genes: mcj:MCON_2350 or mcj:MCON_2351

386. (R)-2,3-dihydroxy-3-methylpentanoate hydro-lyase, EC 4.2.1.9
   (R)-2,3-Dihydroxy-3-methylpentanoate; (R)-2,3-Dihydroxy-3-methylvalerate; (2R,3R)-2,3-Dihydroxy-3-methylpentanoate; (2R,3R)-2,3-Dihydroxy-3-methylpentanoic acid <-> H2O; Water + (S)-3-Methyl-2-oxopentanoic acid; (S)-3-Methyl-2-oxopentanoate; (3S)-3-Methyl-2-oxopentanoic acid; (3S)-3-Methyl-2-oxopentanoate  (cytosol)
   Genes: mcj:MCON_1149

387. dTDPglucose 4,6-hydro-lyase, EC 4.2.1.46
   dTDP-glucose; dTDP-D-glucose; dTDP-alpha-D-glucose <-> H2O; Water + dTDP-4-oxo-6-deoxy-D-glucose; dTDP-4-dehydro-6-deoxy-D-glucose; dTDP-4-dehydro-6-deoxy-alpha-D-glucose; dTDP-4-dehydro-6-deoxy-alpha-D-glucopyranose; dTDP-4-oxo-6-deoxy-alpha-D-glucose; dTDP-4-dehydro-6-deoxy-alpha-D-galactose; dTDP-4-dehydro-6-deoxy-D-galactose; dTDP-6-deoxy-D-xylo-hexos-4-ulose; dTDP-6-deoxy-D-xylo-4-hexulose; 4,6-Dideoxy-4-oxo-dTDP-D-glucose  (cytosol)
   Genes: mcj:MCON_2593

388. aryl-ester hydrolase, EC 3.1.1.2
   H2O; Water + 4-Hydroxyphenyl acetate <-> Acetate; Acetic acid; Ethanoic acid + Hydroquinone; p-Benzenediol; 1,4-Benzenediol; 1,4-Dihydroxybenzene; Benzene-1,4-diol; Quinol; 4-Hydroxyphenol  (cytosol)
   Genes: mcj:MCON_1799

389. O-acetyl-ADP-D-ribose carboxylesterase, EC 3.1.1.106
   H2O; Water + 3''-O-Acetyl-ADP-D-ribose <-> Acetate; Acetic acid; Ethanoic acid + ADP-ribose; ADP-D-ribose; Adenosine diphosphate ribose  (cytosol)
   Genes: mcj:MCON_3110

390. O-acetyl-ADP-D-ribose carboxylesterase, EC 3.1.1.106
   H2O; Water + O-Acetyl-ADP-ribose; 2''-O-Acetyl-ADP-ribose; AADPR <-> Acetate; Acetic acid; Ethanoic acid + ADP-ribose; ADP-D-ribose; Adenosine diphosphate ribose  (cytosol)
   Genes: mcj:MCON_3110

391. ectoine hydro-lyase, EC 4.2.1.108
   N(gamma)-Acetyldiaminobutyrate; N4-Acetyl-L-2,4-diaminobutyrate; N4-Acetyl-L-2,4-diaminobutanoate; (2S)-4-Acetamido-2-aminobutanoate <-> H2O; Water + Ectoine; L-Ectoine; (4S)-2-Methyl-1,4,5,6-tetrahydropyrimidine-4-carboxylate  (cytosol)
   Genes: mcj:MCON_1198

392. 5,6,7,8-tetrahydromethanopterin hydro-lyase (formaldehyde-adding, 5,10-methylenetetrahydromethanopterin-forming), EC 4.2.1.147
   Formaldehyde; Methanal; Oxomethane; Oxomethylene; Methylene oxide; Formalin + 5,6,7,8-Tetrahydromethanopterin; H4MPT; THMPT; Tetrahydromethanopterin <-> H2O; Water + 5,10-Methylenetetrahydromethanopterin; N5,N10-Methylenetetrahydromethanopterin  (cytosol)
   Genes: mcj:MCON_1033 or mcj:MCON_1383

393. stearoyl-CoA hydrolase, EC 3.1.2.2
   H2O; Water + Stearoyl-CoA; Stearyl-CoA; Stearyl coenzyme A; Octadecanoyl-CoA <-> CoA; Coenzyme A; CoA-SH + Octadecanoic acid; Stearate; Stearic acid  (cytosol)
   Genes: mcj:MCON_1799

394. acetyl-CoA:D-glucosamine-1-phosphate N-acetyltransferase, EC 2.3.1.157
   Acetyl-CoA; Acetyl coenzyme A + alpha-D-Glucosamine 1-phosphate; D-Glucosamine 1-phosphate <-> CoA; Coenzyme A; CoA-SH + N-Acetyl-alpha-D-glucosamine 1-phosphate  (cytosol)
   Genes: mcj:MCON_2572

395. acetyl-CoA:L-2,4-diaminobutanoate N4-acetyltransferase, EC 2.3.1.178
   Acetyl-CoA; Acetyl coenzyme A + L-2,4-Diaminobutanoate; alpha,gamma-Diaminobutyrate; L-2,4-Diaminobutyrate <-> CoA; Coenzyme A; CoA-SH + N(gamma)-Acetyldiaminobutyrate; N4-Acetyl-L-2,4-diaminobutyrate; N4-Acetyl-L-2,4-diaminobutanoate; (2S)-4-Acetamido-2-aminobutanoate  (cytosol)
   Genes: mcj:MCON_1200

396. icosanoyl-CoA hydrolase, EC 3.1.2.2
   H2O; Water + Eicosanoyl-CoA; Icosanoyl-CoA; Arachidoyl-CoA <-> CoA; Coenzyme A; CoA-SH + Icosanoic acid; Eicosanoic acid; Arachidic acid  (cytosol)
   Genes: mcj:MCON_1799

397. oleoyl-CoA hydrolase, EC 3.1.2.2
   H2O; Water + Oleoyl-CoA; (9Z)-Octadecenoyl-CoA <-> CoA; Coenzyme A; CoA-SH + (9Z)-Octadecenoic acid; (Z)-Octadec-9-enoic acid; Oleate; Oleic acid  (cytosol)
   Genes: mcj:MCON_1799

398. linoleoyl-CoA hydrolase, EC 3.1.2.2
   H2O; Water + Linoleoyl-CoA; (9Z,12Z)-Octadecadienoyl-CoA <-> CoA; Coenzyme A; CoA-SH + Linoleate; Linoleic acid; (9Z,12Z)-Octadecadienoic acid; 9-cis,12-cis-Octadecadienoate; 9-cis,12-cis-Octadecadienoic acid  (cytosol)
   Genes: mcj:MCON_1799

399. Name not available. KEGG ID: R08178, EC 3.1.2.2
   H2O; Water + (9Z,12Z,15Z)-Octadecatrienoyl-CoA; alpha-Linolenoyl-CoA <-> CoA; Coenzyme A; CoA-SH + (9Z,12Z,15Z)-Octadecatrienoic acid; alpha-Linolenic acid; 9,12,15-Octadecatrienoic acid; Linolenate; alpha-Linolenate  (cytosol)
   Genes: mcj:MCON_1799

400. (5Z,8Z,11Z,14Z,17Z)-icosapentaenoyl-CoA hydrolase, EC 3.1.2.2
   H2O; Water + (5Z,8Z,11Z,14Z,17Z)-Icosapentaenoyl-CoA; (5Z,8Z,11Z,14Z,17Z)-Icosa-5,8,11,14,17-pentaenoyl-CoA <-> CoA; Coenzyme A; CoA-SH + (5Z,8Z,11Z,14Z,17Z)-Icosapentaenoic acid; (5Z,8Z,11Z,14Z,17Z)-Eicosapentaenoic acid; Eicosapentaenoic acid; 5,8,11,14,17-Icosapentaenoic acid; (5Z,8Z,11Z,14Z,17Z)-Eicosapentaenoate; (5Z,8Z,11Z,14Z,17Z)-Icosapentaenoate; 5Z,8Z,11Z,14Z,17Z-Eicosapentaenoic acid; (5Z,8Z,11Z,14Z,17Z)-Icosa-5,8,11,14,17-pentaenoic acid  (cytosol)
   Genes: mcj:MCON_1799

401. Name not available. KEGG ID: R08180, EC 3.1.2.2
   H2O; Water + (4Z,7Z,10Z,13Z,16Z,19Z)-Docosahexaenoyl-CoA <-> CoA; Coenzyme A; CoA-SH + (4Z,7Z,10Z,13Z,16Z,19Z)-Docosahexaenoic acid; 4,7,10,13,16,19-Docosahexaenoic acid; Docosahexaenoic acid; Docosahexaenoate; 4Z,7Z,10Z,13Z,16Z,19Z-Docosahexaenoic acid; (4Z,7Z,10Z,13Z,16Z,19Z)-Docosa-4,7,10,13,16,19-hexaenoic acid  (cytosol)
   Genes: mcj:MCON_1799

402. Name not available. KEGG ID: R08181, EC 3.1.2.2
   H2O; Water + gamma-Linolenoyl-CoA; (6Z,9Z,12Z)-Octadecatrienoyl-CoA <-> CoA; Coenzyme A; CoA-SH + (6Z,9Z,12Z)-Octadecatrienoic acid; 6,9,12-Octadecatrienoic acid; gamma-Linolenic acid; Gamolenic acid  (cytosol)
   Genes: mcj:MCON_1799

403. Name not available. KEGG ID: R08182, EC 3.1.2.2
   H2O; Water + 8,11,14-Eicosatrienoyl-CoA; 8,11,14-Icosatrienoyl-CoA; (8Z,11Z,14Z)-Icosatrienoyl-CoA; (8Z,11Z,14Z)-Icosa-8,11,14-trienoyl-CoA <-> CoA; Coenzyme A; CoA-SH + Dihomo-gamma-linolenate; Dihomo-gamma-linolenic acid; (8Z,11Z,14Z)-Icosatrienoic acid; (Z,Z,Z)-8,11,14-Eicosatrienoic acid; (Z,Z,Z)-8,11,14-Icosatrienoic acid; (Z,Z,Z)-8,11,14-Eicosatrienoate; (Z,Z,Z)-8,11,14-Icosatrienoate; 8,11,14-Eicosatrienoate; 8,11,14-Icosatrienoate; 8Z,11Z,14Z-Eicosatrienoic acid; (8Z,11Z,14Z)-Icosa-8,11,14-trienoic acid  (cytosol)
   Genes: mcj:MCON_1799

404. Name not available. KEGG ID: R08183, EC 3.1.2.2
   H2O; Water + Arachidonyl-CoA; Arachidonoyl-CoA; (5Z,8Z,11Z,14Z)-Icosatetraenoyl-CoA <-> CoA; Coenzyme A; CoA-SH + Arachidonate; Arachidonic acid; (5Z,8Z,11Z,14Z)-Icosatetraenoic acid; cis-5,8,11,14-Eicosatetraenoic acid; 5Z,8Z,11Z,14Z-Eicosatetraenoic acid; (5Z,8Z,11Z,14Z)-Icosa-5,8,11,14-tetraenoic acid  (cytosol)
   Genes: mcj:MCON_1799

405. acetyl-CoA:UDP-2-acetamido-3-amino-2,3-dideoxy-alpha-D-glucuronate 3-N-acetyltransferase, EC 2.3.1.201
   Acetyl-CoA; Acetyl coenzyme A + UDP-2-acetamido-3-amino-2,3-dideoxy-alpha-D-glucuronate <-> CoA; Coenzyme A; CoA-SH + UDP-2,3-diacetamido-2,3-dideoxy-alpha-D-glucuronate; UDP-alpha-D-GlcNAc3NAcA; UDP-2,3-diacetamido-2,3-dideoxy-alpha-D-glucuronic acid  (cytosol)
   Genes: mcj:MCON_2575

406. acetyl-CoA:alpha-D-galactosamine-1-phosphate N-acetyltransferase, EC 2.3.1.276
   Acetyl-CoA; Acetyl coenzyme A + alpha-D-Galactosamine 1-phosphate <-> CoA; Coenzyme A; CoA-SH + N-Acetyl-alpha-D-galactosamine 1-phosphate  (cytosol)
   Genes: mcj:MCON_2572

407. GTP:3'-dephospho-CoA 3'-phosphotransferase, EC 2.7.1.237
   GTP; Guanosine 5'-triphosphate + Dephospho-CoA; Dephosphocoenzyme A; 3'-Dephospho-CoA <-> CoA; Coenzyme A; CoA-SH + GDP; Guanosine 5'-diphosphate; Guanosine diphosphate  (cytosol)
   Genes: mcj:MCON_3184

408. L-glutamate:coenzyme F420-0 ligase (GDP-forming), EC 6.3.2.31
   L-Glutamate; L-Glutamic acid; L-Glutaminic acid; Glutamate + GTP; Guanosine 5'-triphosphate + Coenzyme F420-0; Factor 420-0; Oxidized coenzyme F420-0 <-> Orthophosphate; Phosphate; Phosphoric acid; Orthophosphoric acid + GDP; Guanosine 5'-diphosphate; Guanosine diphosphate + Coenzyme F420-1  (cytosol)
   Genes: mcj:MCON_0919

409. L-glutamate:coenzyme F420-1 ligase (GDP-forming), EC 6.3.2.34
   L-Glutamate; L-Glutamic acid; L-Glutaminic acid; Glutamate + GTP; Guanosine 5'-triphosphate + Coenzyme F420-1 <-> Orthophosphate; Phosphate; Phosphoric acid; Orthophosphoric acid + GDP; Guanosine 5'-diphosphate; Guanosine diphosphate + Coenzyme F420; Oxidized coenzyme F420; Coenzyme gamma-F420-2  (cytosol)
   Genes: mcj:MCON_0919

410. sulfite:O-phospho-L-serine sulfotransferase (phosphate-hydrolysing, L-cysteate-forming);; O-phospho-L-serine:sulfite 2-amino-2-carboxyethyltransferase, EC 2.5.1.76
   Sulfite; Sulfurous acid + O-Phospho-L-serine; L-O-Phosphoserine; 3-Phosphoserine; Dexfosfoserine; 3-Phospho-L-serine <-> Orthophosphate; Phosphate; Phosphoric acid; Orthophosphoric acid + L-Cysteate; L-Cysteic acid; 3-Sulfoalanine; 2-Amino-3-sulfopropionic acid  (cytosol)
   Genes: mcj:MCON_0195

411. tetrahydromethanopterin:alpha-L-glutamate ligase (ADP-forming), EC 6.3.2.33
   ATP; Adenosine 5'-triphosphate + L-Glutamate; L-Glutamic acid; L-Glutaminic acid; Glutamate + 5,6,7,8-Tetrahydromethanopterin; H4MPT; THMPT; Tetrahydromethanopterin <-> ADP; Adenosine 5'-diphosphate + Orthophosphate; Phosphate; Phosphoric acid; Orthophosphoric acid + Tetrahydrosarcinapterin; H4SPT; 5,6,7,8-Tetrahydrosarcinapterin  (cytosol)
   Genes: mcj:MCON_0555

412. ADP:D-glucose 6-phosphotransferase, EC 2.7.1.147
   ADP; Adenosine 5'-diphosphate + alpha-D-Glucose <-> AMP; Adenosine 5'-monophosphate; Adenylic acid; Adenylate; 5'-AMP; 5'-Adenylic acid; 5'-Adenosine monophosphate; Adenosine 5'-phosphate + alpha-D-Glucose 6-phosphate  (cytosol)
   Genes: mcj:MCON_0234

413. ADP:D-glucose 6-phosphotransferase, EC 2.7.1.147
   ADP; Adenosine 5'-diphosphate + beta-D-Glucose; beta-D-Glucopyranose <-> AMP; Adenosine 5'-monophosphate; Adenylic acid; Adenylate; 5'-AMP; 5'-Adenylic acid; 5'-Adenosine monophosphate; Adenosine 5'-phosphate + beta-D-Glucose 6-phosphate  (cytosol)
   Genes: mcj:MCON_0234

414. adenylyl-molybdopterin:molybdate molybdate transferase (AMP-forming), EC 2.10.1.1
   Molybdate + Adenylated molybdopterin; Adenylyl-molybdopterin <-> H2O; Water + AMP; Adenosine 5'-monophosphate; Adenylic acid; Adenylate; 5'-AMP; 5'-Adenylic acid; 5'-Adenosine monophosphate; Adenosine 5'-phosphate + Molybdoenzyme molybdenum cofactor; Molybdenum cofactor  (cytosol)
   Genes: mcj:MCON_1509 or mcj:MCON_2884

415. 5,10-methylenetetrahydromethanopterin:glycine hydroxymethyltransferase, EC 2.1.2.1
   L-Serine; L-2-Amino-3-hydroxypropionic acid; L-3-Hydroxy-alanine; Serine + 5,6,7,8-Tetrahydromethanopterin; H4MPT; THMPT; Tetrahydromethanopterin <-> H2O; Water + Glycine; Aminoacetic acid; Gly + 5,10-Methylenetetrahydromethanopterin; N5,N10-Methylenetetrahydromethanopterin  (cytosol)
   Genes: mcj:MCON_0223

416. Name not available. KEGG ID: R09598, EC 6.3.5.11
   H2O; Water + ATP; Adenosine 5'-triphosphate + L-Glutamine; L-2-Aminoglutaramic acid + Cobyrinate; Cobyrinic acid; Cob(II)yrinate; Cob(II)yrinic acid <-> ADP; Adenosine 5'-diphosphate + Orthophosphate; Phosphate; Phosphoric acid; Orthophosphoric acid + L-Glutamate; L-Glutamic acid; L-Glutaminic acid; Glutamate + Cobyrinate c-monamide; Cobyrinic acid c-monoamide  (cytosol)
   Genes: mcj:MCON_2971

417. ATP:(R)-pantoate 4-phosphotransferase, EC 2.7.1.169
   ATP; Adenosine 5'-triphosphate + (R)-Pantoate; Pantoate; Pantoic acid <-> ADP; Adenosine 5'-diphosphate + (R)-4-Phosphopantoate  (cytosol)
   Genes: mcj:MCON_3479

418. Name not available. KEGG ID: R09599, EC 6.3.5.11
   H2O; Water + ATP; Adenosine 5'-triphosphate + L-Glutamine; L-2-Aminoglutaramic acid + Cobyrinate c-monamide; Cobyrinic acid c-monoamide <-> ADP; Adenosine 5'-diphosphate + Orthophosphate; Phosphate; Phosphoric acid; Orthophosphoric acid + L-Glutamate; L-Glutamic acid; L-Glutaminic acid; Glutamate + Cob(II)yrinate a,c diamide; Cob(II)yrinate diamide; Cob(II)yrinic acid a,c-diamide; Cobyrinate a,c-diamide; Cobyrinic acid a,c-diamide  (cytosol)
   Genes: mcj:MCON_2971

419. ATP:isopentenyl phosphate phosphotransferase, EC 2.7.4.26
   ATP; Adenosine 5'-triphosphate + Isopentenyl phosphate; 3-Methylbut-3-en-1-yl phosphate <-> ADP; Adenosine 5'-diphosphate + Isopentenyl diphosphate; Delta3-Isopentenyl diphosphate; Delta3-Methyl-3-butenyl diphosphate; 3-Methylbut-3-en-1-yl diphosphate  (cytosol)
   Genes: mcj:MCON_2558

420. (6S)-6beta-hydroxy-1,4,5,6-tetrahydronicotinamide-adenine-dinucleotide-phosphate hydro-lyase (ADP-hydrolysing; NADPH-forming), EC 4.2.1.136
   ADP; Adenosine 5'-diphosphate + (6S)-6beta-Hydroxy-1,4,5,6-tetrahydronicotinamide-adenine dinucleotide phosphate; (S)-NADPH-hydrate; (S)-NADPHX; (6S)-6beta-Hydroxy-1,4,5,6-tetrahydronicotinamide-adenine dinucleotide 2'-phosphate <-> NADPH; TPNH; Reduced nicotinamide adenine dinucleotide phosphate + Orthophosphate; Phosphate; Phosphoric acid; Orthophosphoric acid + AMP; Adenosine 5'-monophosphate; Adenylic acid; Adenylate; 5'-AMP; 5'-Adenylic acid; 5'-Adenosine monophosphate; Adenosine 5'-phosphate  (cytosol)
   Genes: mcj:MCON_1530

421. 2,5-diamino-6-(5-phospho-D-ribitylamino)pyrimidin-4(3H)-one:NADP+ 1'-oxidoreductase, EC 1.1.1.302
   NADPH; TPNH; Reduced nicotinamide adenine dinucleotide phosphate + H+; Hydron + 2,5-Diamino-6-(5-phospho-D-ribosylamino)pyrimidin-4(3H)-one; 2,5-Diamino-6-(1-D-ribosylamino)pyrimidin-4(3H)-one 5'-phosphate <-> NADP+; NADP; Nicotinamide adenine dinucleotide phosphate; beta-Nicotinamide adenine dinucleotide phosphate; TPN; Triphosphopyridine nucleotide; beta-NADP+ + 2,5-Diamino-6-(5-phospho-D-ribitylamino)pyrimidin-4(3H)-one; 2,5-Diamino-6-(1-D-ribitylamino)pyrimidin-4(3H)-one 5'-phosphate  (cytosol)
   Genes: mcj:MCON_0173 or mcj:MCON_0968

422. reduced coenzyme F420:NADP+ oxidoreductase, EC 1.5.1.40
   NADP+; NADP; Nicotinamide adenine dinucleotide phosphate; beta-Nicotinamide adenine dinucleotide phosphate; TPN; Triphosphopyridine nucleotide; beta-NADP+ + Reduced coenzyme F420 <-> NADPH; TPNH; Reduced nicotinamide adenine dinucleotide phosphate + H+; Hydron + Coenzyme F420; Oxidized coenzyme F420; Coenzyme gamma-F420-2  (cytosol)
   Genes: mcj:MCON_1371

423. 2,3-bis-(O-phytanyl)-sn-glycerol 1-phosphate:NADP+ oxidoreductase, EC 1.3.1.101
   8 NADP+; NADP; Nicotinamide adenine dinucleotide phosphate; beta-Nicotinamide adenine dinucleotide phosphate; TPN; Triphosphopyridine nucleotide; beta-NADP+ + 2,3-Bis-(O-phytanyl)-sn-glycerol 1-phosphate <-> 8 NADPH; TPNH; Reduced nicotinamide adenine dinucleotide phosphate + 8 H+; Hydron + 2,3-Bis-(O-geranylgeranyl)-sn-glycerol 1-phosphate; 2,3-Bis-O-(geranylgeranyl)glycerol 1-phosphate; 2,3-Digeranylgeranyl sn-glycerol 1-phosphate  (cytosol)
   Genes: mcj:MCON_3296 or mcj:MCON_1147 or mcj:MCON_3250

424. Name not available. KEGG ID: R12885, EC 1.1.1.25
   NADP+; NADP; Nicotinamide adenine dinucleotide phosphate; beta-Nicotinamide adenine dinucleotide phosphate; TPN; Triphosphopyridine nucleotide; beta-NADP+ + 3-Dehydroshikimate <-> NADPH; TPNH; Reduced nicotinamide adenine dinucleotide phosphate + H+; Hydron + 3,5-Dehydroshikimate  (cytosol)
   Genes: mcj:MCON_3308

425. 5,10-methylenetetrahydromethanopterin:coenzyme-F420 oxidoreductase, EC 1.5.98.1
   H+; Hydron + Coenzyme F420; Oxidized coenzyme F420; Coenzyme gamma-F420-2 + 5,10-Methylenetetrahydromethanopterin; N5,N10-Methylenetetrahydromethanopterin <-> Reduced coenzyme F420 + 5,10-Methenyltetrahydromethanopterin; 5,10-Methenyl-5,6,7,8-tetrahydromethanopterin; N5,N10-Methenyltetrahydromethanopterin  (cytosol)
   Genes: mcj:MCON_1052

426. hydrogen:coenzyme F420 oxidoreductase, EC 1.12.98.1
   Hydrogen; H2 + Coenzyme F420; Oxidized coenzyme F420; Coenzyme gamma-F420-2 <-> Reduced coenzyme F420  (cytosol)
   Genes: mcj:MCON_2320

427. 5,10-methylenetetrahydromethanopterin:coenzyme-F420 oxidoreductase, EC 1.5.98.2
   Reduced coenzyme F420 + 5,10-Methylenetetrahydromethanopterin; N5,N10-Methylenetetrahydromethanopterin <-> Coenzyme F420; Oxidized coenzyme F420; Coenzyme gamma-F420-2 + 5-Methyl-5,6,7,8-tetrahydromethanopterin; 5-Methyltetrahydromethanopterin; 5-Methyl-H4MPT; 5-Methyl-THMPT  (cytosol)
   Genes: mcj:MCON_2394

428. formate:coenzyme-F420 oxidoreductase, EC 1.17.98.3
   Formate; Methanoic acid; Formic acid + Coenzyme F420; Oxidized coenzyme F420; Coenzyme gamma-F420-2 <-> CO2; Carbon dioxide + Reduced coenzyme F420  (cytosol)
   Genes: mcj:MCON_2237

429. 5-hydroxykynurenamine decarboxy-lyase, EC 4.1.1.28
   CO2; Carbon dioxide + 5-Hydroxykynurenamine <-> 5-Hydroxykynurenine; 5-Hydroxy-L-kynurenine  (cytosol)
   Genes: mcj:MCON_0966

430. sulfopyruvate carboxy-lyase, EC 4.1.1.79
   3-Sulfopyruvate; 3-Sulfopyruvic acid <-> CO2; Carbon dioxide + Sulfoacetaldehyde; 2-Sulfoacetaldehyde; 2-Oxoethanesulfonate  (cytosol)
   Genes: mcj:MCON_2819 or mcj:MCON_2821

431. pyruvate:2-oxobutanoate acetaldehydetransferase (decarboxylating), EC 2.2.1.6
   Pyruvate; Pyruvic acid; 2-Oxopropanoate; 2-Oxopropanoic acid; Pyroracemic acid + 2-Oxobutanoate; 2-Ketobutyric acid; 2-Oxobutyric acid; 2-Oxobutyrate; 2-Oxobutanoic acid; alpha-Ketobutyric acid; alpha-Ketobutyrate <-> CO2; Carbon dioxide + (S)-2-Aceto-2-hydroxybutanoate; (S)-2-Hydroxy-2-ethyl-3-oxobutanoate; (2S)-2-Ethyl-2-hydroxy-3-oxobutanoic acid  (cytosol)
   Genes: mcj:MCON_0410 or mcj:MCON_0411

432. carbonate hydro-lyase (carbon-dioxide-forming), EC 4.2.1.1
   H+; Hydron + HCO3-; Hydrogencarbonate; Bicarbonate; Hydrogen carbonate; Acid carbonate <-> H2O; Water + CO2; Carbon dioxide  (cytosol)
   Genes: mcj:MCON_1210

433. D-ribose 5-phosphate,D-glyceraldehyde 3-phosphate pyridoxal 5'-phosphate-lyase, EC 4.3.3.6
   Ammonia; NH3 + D-Ribose 5-phosphate; Ribose 5-phosphate + D-Glyceraldehyde 3-phosphate; (2R)-2-Hydroxy-3-(phosphonooxy)-propanal; Glyceraldehyde 3-phosphate <-> 4 H2O; Water + Orthophosphate; Phosphate; Phosphoric acid; Orthophosphoric acid + Pyridoxal phosphate; Pyridoxal 5'-phosphate; Pyridoxal 5-phosphate; PLP  (cytosol)
   Genes: mcj:MCON_2350 or mcj:MCON_2351

434. D-ribose 5-phosphate,D-glyceraldehyde 3-phosphate pyridoxal 5'-phosphate-lyase (glutamine-hydrolyzing), EC 4.3.3.6
   L-Glutamine; L-2-Aminoglutaramic acid + D-Ribose 5-phosphate; Ribose 5-phosphate + D-Glyceraldehyde 3-phosphate; (2R)-2-Hydroxy-3-(phosphonooxy)-propanal; Glyceraldehyde 3-phosphate <-> 3 H2O; Water + Orthophosphate; Phosphate; Phosphoric acid; Orthophosphoric acid + Pyridoxal phosphate; Pyridoxal 5'-phosphate; Pyridoxal 5-phosphate; PLP + L-Glutamate; L-Glutamic acid; L-Glutaminic acid; Glutamate  (cytosol)
   Genes: mcj:MCON_2350 or mcj:MCON_2351

435. L-aspartate-4-semialdehyde hydro-lyase [adding pyruvate and cyclizing; (2S,4S)-4-hydroxy-2,3,4,5-tetrahydrodipicolinate-forming], EC 4.3.3.7
   Pyruvate; Pyruvic acid; 2-Oxopropanoate; 2-Oxopropanoic acid; Pyroracemic acid + L-Aspartate 4-semialdehyde; Aspartate beta-semialdehyde; L-Aspartic 4-semialdehyde <-> H2O; Water + (2S,4S)-4-Hydroxy-2,3,4,5-tetrahydrodipicolinate; (2S,4S)-4-Hydroxy-2,3,4,5-tetrahydropyridine-2,6-dicarboxylate; HTPA  (cytosol)
   Genes: mcj:MCON_0804

436. 5-phospho-alpha-D-ribose 1,2-cyclic phosphate 2-phosphohydrolase (alpha-D-ribose 1,5-bisphosphate-forming), EC 3.1.4.55
   H2O; Water + alpha-D-Ribose 1,2-cyclic phosphate 5-phosphate; 5-Phospho-alpha-D-ribose 1,2-cyclic phosphate <-> D-Ribose 1,5-bisphosphate; Ribose 1,5-bisphosphate; alpha-D-Ribose 1,5-bisphosphate  (cytosol)
   Genes: mcj:MCON_2304

437. alpha-D-ribose 1,5-bisphosphate aldose-ketose-isomerase, EC 5.3.1.29
   D-Ribose 1,5-bisphosphate; Ribose 1,5-bisphosphate; alpha-D-Ribose 1,5-bisphosphate <-> D-Ribulose 1,5-bisphosphate  (cytosol)
   Genes: mcj:MCON_0206

438. D-ribulose 1,5-bisphosphate oxygenase, EC 4.1.1.39
   Oxygen; O2 + D-Ribulose 1,5-bisphosphate <-> 3-Phospho-D-glycerate; D-Glycerate 3-phosphate; 3-Phospho-(R)-glycerate; 3-Phosphoglycerate + 2-Phosphoglycolate; Phosphoglycolic acid  (cytosol)
   Genes: mcj:MCON_3086

439. D-phosphoglycerate 2,3-phosphomutase, EC 5.4.2.11, 5.4.2.12
   2-Phospho-D-glycerate; D-Glycerate 2-phosphate; 2-Phospho-(R)-glycerate <-> 3-Phospho-D-glycerate; D-Glycerate 3-phosphate; 3-Phospho-(R)-glycerate; 3-Phosphoglycerate  (cytosol)
   Genes: mcj:MCON_1404 or mcj:MCON_1451 or mcj:MCON_2722

440. AMP:phosphate (5-phospho-alpha-D-ribosyl)transferase, EC 2.4.2.57
   Orthophosphate; Phosphate; Phosphoric acid; Orthophosphoric acid + AMP; Adenosine 5'-monophosphate; Adenylic acid; Adenylate; 5'-AMP; 5'-Adenylic acid; 5'-Adenosine monophosphate; Adenosine 5'-phosphate <-> Adenine; 6-Aminopurine + D-Ribose 1,5-bisphosphate; Ribose 1,5-bisphosphate; alpha-D-Ribose 1,5-bisphosphate  (cytosol)
   Genes: mcj:MCON_0583

441. ATP:3'-dephospho-CoA 5-triphospho-alpha-D-ribosyltransferase, EC 2.4.2.52
   ATP; Adenosine 5'-triphosphate + Dephospho-CoA; Dephosphocoenzyme A; 3'-Dephospho-CoA <-> Adenine; 6-Aminopurine + 2'-(5-Triphosphoribosyl)-3'-dephospho-CoA; 2'-(5-Triphospho-alpha-D-ribosyl)-3'-dephospho-CoA  (cytosol)
   Genes: mcj:MCON_0073

442. CMP:phosphate (5-phospho-alpha-D-ribosyl)transferase, EC 2.4.2.57
   Orthophosphate; Phosphate; Phosphoric acid; Orthophosphoric acid + CMP; Cytidine-5'-monophosphate; Cytidylic acid <-> Cytosine + D-Ribose 1,5-bisphosphate; Ribose 1,5-bisphosphate; alpha-D-Ribose 1,5-bisphosphate  (cytosol)
   Genes: mcj:MCON_0583
   Evidence: PMID 23065974

443. UMP:phosphate (5-phospho-alpha-D-ribosyl)transferase, EC 2.4.2.57
   Orthophosphate; Phosphate; Phosphoric acid; Orthophosphoric acid + UMP; Uridylic acid; Uridine monophosphate; Uridine 5'-monophosphate; 5'Uridylic acid; Uridylate <-> Uracil + D-Ribose 1,5-bisphosphate; Ribose 1,5-bisphosphate; alpha-D-Ribose 1,5-bisphosphate  (cytosol)
   Genes: mcj:MCON_0583
   Evidence: PMID 23065974

444. (R)-(homo)2-citrate hydro-lyase, EC 4.2.1.114
   (R)-(Homo)2-citrate; (R)-2-Hydroxy-1,2,5-pentanetricarboxylate; (R)-2-Hydroxy-1,2,5-pentanetricarboxylic acid <-> H2O; Water + cis-(Homo)2-aconitate  (cytosol)
   Genes: mcj:MCON_0444 or mcj:MCON_1922
   Evidence: PMID 10940051

445. (-)-threo-iso(homo)2-citrate hydro-lyase, EC 4.2.1.114
   H2O; Water + cis-(Homo)2-aconitate <-> (-)-threo-Iso(homo)2-citrate; (-)-threo-1-Hydroxy-1,2,5-pentanetricarboxylic acid; 1-Hydroxypentane-1,2,5-tricarboxylate; threo-(Homo)2-isocitrate  (cytosol)
   Genes: mcj:MCON_0444 or mcj:MCON_1922

446. (R)-(homo)2-citrate hydro-lyase [(-)-threo-iso(homo)2-citrate forming], EC 4.2.1.114
   (R)-(Homo)2-citrate; (R)-2-Hydroxy-1,2,5-pentanetricarboxylate; (R)-2-Hydroxy-1,2,5-pentanetricarboxylic acid <-> (-)-threo-Iso(homo)2-citrate; (-)-threo-1-Hydroxy-1,2,5-pentanetricarboxylic acid; 1-Hydroxypentane-1,2,5-tricarboxylate; threo-(Homo)2-isocitrate  (cytosol)
   Genes: mcj:MCON_0444 or mcj:MCON_1922
   Evidence: PMID 10940051

447. (R)-(homo)3-citrate hydro-lyase, EC 4.2.1.114
   (R)-(Homo)3-citrate; (R)-2-Hydroxy-1,2,6-hexanetricarboxylate; (R)-2-Hydroxy-1,2,6-hexanetricarboxylic acid <-> H2O; Water + cis-(Homo)3-aconitate  (cytosol)
   Genes: mcj:MCON_0444 or mcj:MCON_1922
   Evidence: PMID 10940051

448. (-)-threo-iso(homo)3-citrate hydro-lyase, EC 4.2.1.114
   H2O; Water + cis-(Homo)3-aconitate <-> (-)-threo-Iso(homo)3-citrate; (-)-threo-1-Hydroxy-1,2,6-hexanetricarboxylic acid; 1-Hydroxyhexane-1,2,6-tricarboxylate; threo-(Homo)3-isocitrate  (cytosol)
   Genes: mcj:MCON_0444 or mcj:MCON_1922

449. (R)-(homo)3-citrate hydro-lyase [(-)-threo-iso(homo)3-citrate forming], EC 4.2.1.114
   (R)-(Homo)3-citrate; (R)-2-Hydroxy-1,2,6-hexanetricarboxylate; (R)-2-Hydroxy-1,2,6-hexanetricarboxylic acid <-> (-)-threo-Iso(homo)3-citrate; (-)-threo-1-Hydroxy-1,2,6-hexanetricarboxylic acid; 1-Hydroxyhexane-1,2,6-tricarboxylate; threo-(Homo)3-isocitrate  (cytosol)
   Genes: mcj:MCON_0444 or mcj:MCON_1922
   Evidence: PMID 10940051

450. Name not available. KEGG ID: R10935, EC 4.2.3.153
   2 H2O; Water + Orthophosphate; Phosphate; Phosphoric acid; Orthophosphoric acid + (5-Formylfuran-3-yl)methyl phosphate; 2-Furaldehyde phosphate; 4-HFC-P; 4-(Hydroxymethyl)-2-furancarboxaldehyde phosphate <-> 2 D-Glyceraldehyde 3-phosphate; (2R)-2-Hydroxy-3-(phosphonooxy)-propanal; Glyceraldehyde 3-phosphate  (cytosol)
   Genes: mcj:MCON_2254

451. (1S,2R)-1-C-(indol-3-yl)glycerol 3-phosphate D-glyceraldehyde-3-phosphate-lyase, EC 4.1.2.8, 4.2.1.20
   Indoleglycerol phosphate; 1-C-(Indol-3-yl)glycerol 3-phosphate; (3-Indolyl)-glycerol phosphate; C1-(3-Indolyl)-glycerol 3-phosphate; (1S,2R)-1-C-(Indol-3-yl)glycerol 3-phosphate; Indole-3-glycerol phosphate <-> D-Glyceraldehyde 3-phosphate; (2R)-2-Hydroxy-3-(phosphonooxy)-propanal; Glyceraldehyde 3-phosphate + Indole; 2,3-Benzopyrrole  (cytosol)
   Genes: mcj:MCON_2511 or mcj:MCON_1800 or mcj:MCON_1801

452. 2-iminobutanoate aminohydrolase, EC 3.5.99.10, 4.3.1.19
   H2O; Water + 2-Iminobutanoate <-> Ammonia; NH3 + 2-Oxobutanoate; 2-Ketobutyric acid; 2-Oxobutyric acid; 2-Oxobutyrate; 2-Oxobutanoic acid; alpha-Ketobutyric acid; alpha-Ketobutyrate  (cytosol)
   Genes: mcj:MCON_0330

453. Name not available. KEGG ID: R10949, EC 6.3.5.5
   Ammonia; NH3 + Carboxyphosphate <-> Orthophosphate; Phosphate; Phosphoric acid; Orthophosphoric acid + Carbamate; Carbamic acid; Aminoformic acid  (cytosol)
   Genes: mcj:MCON_0086 or mcj:MCON_1025 or mcj:MCON_1026

454. S-methyl-5'-thioinosine:phosphate S-methyl-5-thio-alpha-D-ribosyl-transferase, EC 2.4.2.44
   Orthophosphate; Phosphate; Phosphoric acid; Orthophosphoric acid + 5'-S-Methyl-5'-thioinosine; 5'-Deoxy-5'-methylthioinosine; S-Methyl-5'-thioinosine <-> Hypoxanthine; Purine-6-ol + S-Methyl-5-thio-D-ribose 1-phosphate; S-Methyl-5-thio-alpha-D-ribose 1-phosphate; S-Methyl-5-thio-5-deoxy-D-ribose 1-phosphate  (cytosol)
   Genes: mcj:MCON_3473

455. 5-methylthio-5-deoxy-D-ribose-1-phosphate ketol-isomerase, EC 5.3.1.23
   S-Methyl-5-thio-D-ribose 1-phosphate; S-Methyl-5-thio-alpha-D-ribose 1-phosphate; S-Methyl-5-thio-5-deoxy-D-ribose 1-phosphate <-> S-Methyl-5-thio-D-ribulose 1-phosphate; 5-(Methylsulfanyl)-D-ribulose 1-phosphate  (cytosol)
   Genes: mcj:MCON_3474

456. tyramine:L-glutamate gamma-ligase (ADP-forming), EC 6.3.4.24
   ATP; Adenosine 5'-triphosphate + L-Glutamate; L-Glutamic acid; L-Glutaminic acid; Glutamate + Tyramine; 2-(p-Hydroxyphenyl)ethylamine <-> ADP; Adenosine 5'-diphosphate + Orthophosphate; Phosphate; Phosphoric acid; Orthophosphoric acid + gamma-Glutamyltyramine; gamma-L-Glutamyltyramine  (cytosol)
   Genes: mcj:MCON_1686

457. ATP:HCO3- phosphotransferase, EC 6.3.5.5
   ATP; Adenosine 5'-triphosphate + HCO3-; Hydrogencarbonate; Bicarbonate; Hydrogen carbonate; Acid carbonate <-> ADP; Adenosine 5'-diphosphate + Carboxyphosphate  (cytosol)
   Genes: mcj:MCON_0086 or mcj:MCON_1025 or mcj:MCON_1026

458. [5-(aminomethyl)furan-3-yl]methyl phosphate kinase, EC 2.7.4.31
   ATP; Adenosine 5'-triphosphate + [5-(Aminomethyl)furan-3-yl]methyl phosphate; 5-(Aminomethyl)-3-furanmethanol phosphate <-> ADP; Adenosine 5'-diphosphate + [5-(Aminomethyl)furan-3-yl]methyl diphosphate; 5-(Aminomethyl)-3-furanmethanol diphosphate  (cytosol)
   Genes: mcj:MCON_0142

459. ADP:thiamin-diphosphate phosphotransferase, EC 2.7.4.3
   ADP; Adenosine 5'-diphosphate + Thiamin diphosphate; Thiamine diphosphate; Thiamin pyrophosphate; TPP; ThPP <-> AMP; Adenosine 5'-monophosphate; Adenylic acid; Adenylate; 5'-AMP; 5'-Adenylic acid; 5'-Adenosine monophosphate; Adenosine 5'-phosphate + Thiamin triphosphate; Thiamine triphosphate  (cytosol)
   Genes: mcj:MCON_1964 or mcj:MCON_1615

460. deamido-NAD+:hydrogencarbonate nicotinate-beta-D-ribonucleotidyltransferase, EC 2.5.1.143
   HCO3-; Hydrogencarbonate; Bicarbonate; Hydrogen carbonate; Acid carbonate + Deamino-NAD+; Deamido-NAD+; Deamido-NAD; Nicotinic acid adenine dinucleotide <-> AMP; Adenosine 5'-monophosphate; Adenylic acid; Adenylate; 5'-AMP; 5'-Adenylic acid; 5'-Adenosine monophosphate; Adenosine 5'-phosphate + Pyridinium-3,5-biscarboxylic acid mononucleotide; P2CMN; Pyridin-1-ium-3,5-dicarboxylate mononucleotide; Pyridinium-3,5-biscarboxylate mononucleotide  (cytosol)
   Genes: mcj:MCON_1809

461. ADP:D-glucosamine 6-phosphotransferase, EC 2.7.1.147
   ADP; Adenosine 5'-diphosphate + D-Glucosamine; Chitosamine; 2-Amino-2-deoxy-D-glucose <-> AMP; Adenosine 5'-monophosphate; Adenylic acid; Adenylate; 5'-AMP; 5'-Adenylic acid; 5'-Adenosine monophosphate; Adenosine 5'-phosphate + D-Glucosamine 6-phosphate; D-Glucosamine phosphate  (cytosol)
   Genes: mcj:MCON_0234

462. Name not available. KEGG ID: R12059, EC 4.4.1.37
   ATP; Adenosine 5'-triphosphate + Pyridinium-3,5-biscarboxylic acid mononucleotide; P2CMN; Pyridin-1-ium-3,5-dicarboxylate mononucleotide; Pyridinium-3,5-biscarboxylate mononucleotide <-> Diphosphate; Diphosphoric acid; Pyrophosphate; Pyrophosphoric acid; PPi + 5-Carboxy-1-(5-O-phospho-beta-D-ribofuranosyl)pyridin-1-ium-3-carbonyl adenylate  (cytosol)
   Genes: mcj:MCON_2758

463. 2-methyl-4-amino-5-hydroxymethylpyrimidine-diphosphate:2-(2-carboxy-4-methylthiazol-5-yl)ethyl phosphate 2-methyl-4-aminopyrimidine-5-methenyltransferase, EC 2.5.1.3
   4-Amino-5-hydroxymethyl-2-methylpyrimidine diphosphate; 4-Amino-2-methyl-5-(diphosphooxymethyl)pyrimidine; HMP-PP + 2-(2-Carboxy-4-methylthiazol-5-yl)ethyl phosphate; 4-Methyl-5-[2-(phosphonooxy)ethyl]-1,3-thiazole-2-carboxylate; cThz-P <-> CO2; Carbon dioxide + Diphosphate; Diphosphoric acid; Pyrophosphate; Pyrophosphoric acid; PPi + Thiamin monophosphate; Thiamine monophosphate; Thiamin phosphate; Thiamine phosphate; TMP  (cytosol)
   Genes: mcj:MCON_3369 or mcj:MCON_0806

464. 5-phospho-alpha-D-ribose-1-diphosphate:4-hydroxybenzoate 5-phospho-beta-D-ribofuranosyltransferase (decarboxylating), EC 2.4.2.54
   5-Phospho-alpha-D-ribose 1-diphosphate; 5-Phosphoribosyl diphosphate; 5-Phosphoribosyl 1-pyrophosphate; PRPP + 4-Hydroxybenzoate; Hydroxybenzoic acid; 4-Hydroxybenzoic acid; Hydroxybenzenecarboxylic acid <-> CO2; Carbon dioxide + Diphosphate; Diphosphoric acid; Pyrophosphate; Pyrophosphoric acid; PPi + 4-(beta-D-Ribofuranosyl)phenol 5'-phosphate  (cytosol)
   Genes: mcj:MCON_2372 or mcj:MCON_0135

465. Name not available. KEGG ID: R11312, EC 2.5.1.3
   4-Amino-5-hydroxymethyl-2-methylpyrimidine diphosphate; 4-Amino-2-methyl-5-(diphosphooxymethyl)pyrimidine; HMP-PP + 2-[(2R,5Z)-2-Carboxy-4-methylthiazol-5(2H)-ylidene]ethyl phosphate; cThz*-P <-> CO2; Carbon dioxide + Diphosphate; Diphosphoric acid; Pyrophosphate; Pyrophosphoric acid; PPi + Thiamin monophosphate; Thiamine monophosphate; Thiamin phosphate; Thiamine phosphate; TMP  (cytosol)
   Genes: mcj:MCON_3369 or mcj:MCON_0806

Subsystem: No match